AGORA2 Klebsiella pneumoniae VAKPC276: Methionine and cysteine metabolism
Organism: Klebsiella pneumoniae VAKPC276
36 reactions and 52 genes.
Reactions are grouped by the subsystem they have in other AGORA2 strains.

1. 2-Hydroxy-3-keto-5-methylthiopentenyl-1-phosphate isomerase, EC 5.3.2.5
   2-Hydroxy-3-keto-5-methylthiopentenyl-1-phosphate => 2,3-diketo-5-methylthio-1-phosphopentane  (cytoplasm)
   Genes: HK39_RS05165

2. Acireductone Synthase (Homo Sapiens)
   2,3-diketo-5-methylthio-1-phosphopentane + H2O => 1,2-Dihydroxy-5-(Methylthio)Pent-1-En-3-One + H+ + phosphate  (cytoplasm)
   Genes: HK39_RS05165

3. Acireductone Dixoygenase 1 (Homo Sapiens)
   1,2-Dihydroxy-5-(Methylthio)Pent-1-En-3-One + O2 => 2-keto-4-methylthiobutyrate + Formate + H+  (cytoplasm)
   Genes: WP_002894357.1 or HK39_RS05170

4. 2-keto-4-methylthiobutyrate transamination, EC 2.6.1.5, 2.6.1.57
   2-keto-4-methylthiobutyrate + L-glutamate => 2-Oxoglutarate + L-methionine  (cytoplasm)
   Genes: HK39_RS05160

5. Cysteine Transaminase, EC 2.6.1.1, 2.6.1.3
   2-Oxoglutarate + L-cysteine <=> L-glutamate + 3-mercaptopyruvate  (cytoplasm)
   Genes: WP_002883310.1

6. 3-Mercaptopyruvate:Cyanide Sulfurtransferase, EC 2.8.1.2
   3-mercaptopyruvate + Sulfite => Pyruvate + thiosulfate(2-)  (cytoplasm)
   Genes: HK39_RS01035 or WP_002895580.1

7. 3-sulfolactate bisulfite-lyase
   3-Sulfolactate <=> H+ + Pyruvate + Sulfite  (cytoplasm)
   Genes: HK39_RS19815 or WP_002907764.1

8. cysteine synthase (Thiosulfate), EC 2.5.1.47
   O-Acetyl-L-serine + Reduced thioredoxin + thiosulfate(2-) <=> Acetate + L-cysteine + H+ + Sulfite + Oxidized thioredoxin  (cytoplasm)
   Genes: WP_002891871.1 or HK39_RS01650

9. Cysteine Desulfhydrase, EC 4.4.1.1
   L-cysteine + H2O => Hydrogen sulfide + Ammonium + Pyruvate  (cytoplasm)
   Genes: HK39_RS14400 or WP_004150915.1 or HK39_RS14490 or WP_002882943.1 or WP_004149836.1

10. cysteine synthase, EC 2.5.1.47
   O-Acetyl-L-serine + Hydrogen sulfide => Acetate + L-cysteine + H+  (cytoplasm)
   Genes: WP_002891871.1 or HK39_RS01650 or WP_002913621.1 or HK39_RS01610

11. O-Acetyl-L-homoserine succinate-lyase (adding cysteine), EC 2.5.1.48
   O-Acetyl-L-homoserine + L-cysteine => Acetate + L-cystathionine + H+  (cytoplasm)
   Genes: HK39_RS20270

12. Cystathionine G-Lyase, EC 4.4.1.1
   L-cystathionine + H2O => 2-Oxobutanoate + L-cysteine + Ammonium  (cytoplasm)
   Genes: HK39_RS14400

13. O-succinylhomoserine lyase (elimination), reversible, EC 4.2.99.9
   H2O + O-Succinyl-L-homoserine <=> 2-Oxobutanoate + H+ + Ammonium + Succinate  (cytoplasm)
   Genes: HK39_RS20270

14. O-succinylhomoserine lyase reversible, EC 4.2.99.9
   L-cysteine + O-Succinyl-L-homoserine <=> L-cystathionine + H+ + Succinate  (cytoplasm)
   Genes: HK39_RS20270

15. cystathionine b-lyase, EC 4.4.1.8
   L-cystathionine + H2O => L-homocysteine + Ammonium + Pyruvate  (cytoplasm)
   Genes: WP_004150915.1 or HK39_RS14490 or WP_002882943.1 or WP_004149836.1

16. Adenosylhomocysteinase, EC 3.3.1.1
   S-Adenosyl-L-homocysteine + H2O <=> Adenosine + L-homocysteine  (cytoplasm)
   Genes: WP_004151492.1 or HK39_RS17645 or WP_002890202.1 or HK39_RS23265 or WP_002893884.1

17. Cystathionine Beta-Synthase, EC 4.2.1.22
   L-homocysteine + L-serine => L-cystathionine + H2O  (cytoplasm)
   Genes: WP_004150913.1 or HK39_RS14395 or HK39_RS14395 or WP_004150913.1

18. homocysteine S-methyltransferase, EC 2.1.1.10
   S-Adenosyl-L-methionine + L-homocysteine => S-Adenosyl-L-homocysteine + H+ + L-methionine  (cytoplasm)
   Genes: WP_004144601.1 or HK39_RS23225

19. Methyltransferase, EC 2.1.1.-
   5 Methyltetrahydropteroyltri L glutamate + S-Adenosyl-L-homocysteine + H+ <=> S-Adenosyl-L-methionine + Tetrahydropteroyltri L glutamate  (cytoplasm)
   Genes: HK39_RS25220 or HK39_RS06885 or WP_002909005.1

20. S-adenosyl-L-methionine:(S)-coclaurine-N-methyltransferase
   S-Adenosyl-L-methionine + (S)-Coclaurine <=> S-Adenosyl-L-homocysteine + H+ + (S)-N-Methylcoclaurine  (cytoplasm)
   Genes: WP_004151628.1 or HK39_RS02190

21. S-adenosylhomocysteine nucleosidase reversible, EC 3.2.2.9
   S-Adenosyl-L-homocysteine + H2O <=> Adenine + S-Ribosyl-L-homocysteine  (cytoplasm)
   Genes: HK39_RS07455 and HK39_RS07455

22. S-ribosylhomocysteine cleavage enzyme, EC 4.4.1.21
   S-Ribosyl-L-homocysteine => 4,5-dihydroxy-2,3-pentanedione + L-homocysteine  (cytoplasm)
   Genes: WP_002914351.1 or HK39_RS16315

23. Homocysteine Methyltransferase, EC 2.1.1.10
   L-homocysteine + S-Methyl-L-methionine => H+ + 2 L-methionine  (cytoplasm)
   Genes: HK39_RS23225 or WP_004144601.1

24. Methionine Adenosyltransferase, EC 2.5.1.6
   ATP + H2O + L-methionine => S-Adenosyl-L-methionine + phosphate + Diphosphate  (cytoplasm)
   Genes: HK39_RS10080

25. S-adenosyl-L-methionine:S-adenosyl-L-methionine 3-amino-3-carboxypropyltransferase
   3 S-Adenosyl-L-methionine <=> 3 5-Methylthioadenosine + 4 H+ + Nicotianamine  (cytoplasm)
   Genes: HK39_RS01650 or WP_002891871.1

26. methionine g lyase, EC 4.4.1.11
   H2O + L-methionine => 2-Oxobutanoate + Methanethiol + Ammonium  (cytoplasm)
   Genes: HK39_RS18725

27. L-methionine methanethiol-lyase
   L-methionine <=> 2-Aminobut-2-enoate + Methanethiol  (cytoplasm)
   Genes: HK39_RS18725

28. L-methionine-S-oxide reductase, reversible, EC 1.8.4.13, 1.8.4.14
   L-Methionine Sulfoxide + Reduced thioredoxin <=> H2O + L-methionine + Oxidized thioredoxin  (cytoplasm)
   Genes: HK39_RS06560

29. 5-MethyltetrahydrofolateL-homocysteine S-methyltransferase, EC 2.1.1.13
   5-Methyltetrahydrofolate + L-homocysteine <=> H+ + L-methionine + 5,6,7,8-Tetrahydrofolate  (cytoplasm)
   Genes: HK39_RS10885

30. 5 methyltetrahydropteroyltriglutamate homocysteine S methyltransferase, EC 2.1.1.14
   5 Methyltetrahydropteroyltri L glutamate + L-homocysteine => L-methionine + Tetrahydropteroyltri L glutamate  (cytoplasm)
   Genes: HK39_RS06885 or HK39_RS25220 or WP_002909005.1

31. 3-Mercaptolactate:NAD+ Oxidoreductase, EC 1.1.1.27
   3-Mercaptolactate + NAD+ <=> H+ + 3-mercaptopyruvate + NADH  (cytoplasm)
   Genes: HK39_RS00095 or HK39_RS25170 or HK39_RS08055 or WP_002904491.1

32. 3-Mercaptopyruvate Sulfurtransferase, EC 2.8.1.2
   hydrogen cyanide + 3-mercaptopyruvate => H+ + Pyruvate + thiocyanate  (cytoplasm)
   Genes: WP_002895580.1 or HK39_RS01035

33. homoserine O-succinyltransferase, EC 2.3.1.46
   L-homoserine + Succinyl-CoA => CoA + O-Succinyl-L-homoserine  (cytoplasm)
   Genes: WP_004146576.1 or HK39_RS10860

34. RE3009C
   Phosphoadenosine phosphosulfate + Reduced thioredoxin => 2 H+ + adenosine 3,5-bismonophosphate(4-) + Sulfite + Oxidized thioredoxin  (cytoplasm)
   Genes: (HK39_RS08620 and unknown gene) or WP_016197684.1 or WP_016197771.1

35. Serine acetyltransferase (EC 2.3.1.30)
   Acetyl-CoA + L-serine => O-Acetyl-L-serine + CoA  (cytoplasm)
   Genes: HK39_RS08065

36. L-Serine Ammonia-Lyase Ec:4.3.1.17
   L-serine => Ammonium + Pyruvate  (cytoplasm)
   Genes: (HK39_RS03040 or HK39_RS18270) and (HK39_RS03040 or HK39_RS18270)